Pathway: Carbon metabolism - Nocardia wallacei
KEGG pathway nwl01200
Organism: Nocardia wallacei (Prokaryotes > Bacteria > Actinomycetota > Nocardia)
Projected from a reference pathway through KEGG orthologs, so not all of it need apply to this organism.
Class: Pathway map

Pentose phosphate pathway (Pentose phosphate cycle) (module M00004, complete in this genome)
(1) beta-D-Glucose 6-phosphate => D-Glucono-1,5-lactone 6-phosphate. beta-D-Glucose 6-phosphate + NADP+ <=> D-Glucono-1,5-lactone 6-phosphate + NADPH + H+ (R02736, EC 1.1.1.363, 1.1.1.49). Catalysed by glucose-6-phosphate 1-dehydrogenase: zwf (NWFMUON74_41550). Alternatively: beta-D-Glucose 6-phosphate + NAD+ <=> D-Glucono-1,5-lactone 6-phosphate + NADH + H+ (R10907, EC 1.1.1.363). Catalysed by glucose-6-phosphate 1-dehydrogenase: zwf.
(2) D-Glucono-1,5-lactone 6-phosphate => 6-Phospho-D-gluconate. D-Glucono-1,5-lactone 6-phosphate + H2O <=> 6-Phospho-D-gluconate (R02035, EC 3.1.1.31). Catalysed by 6-phosphogluconolactonase: pgl (NWFMUON74_41570).
(3) 6-Phospho-D-gluconate => D-Ribulose 5-phosphate. 6-Phospho-D-gluconate + NADP+ <=> D-Ribulose 5-phosphate + CO2 + NADPH + H+ (R01528, EC 1.1.1.44). Catalysed by 6-phosphogluconate dehydrogenase: NWFMUON74_69110. Alternatively: 6-Phospho-D-gluconate + NAD+ <=> D-Ribulose 5-phosphate + CO2 + NADH + H+ (R10221, EC 1.1.1.343). Catalysed by 6-phosphogluconate dehydrogenase: NWFMUON74_69110.
(4) D-Ribulose 5-phosphate <=> D-Xylulose 5-phosphate (R01529, EC 5.1.3.1). Catalysed by ribulose-phosphate 3-epimerase: rpe (NWFMUON74_30490).
(5) From the product of step 3: D-Ribulose 5-phosphate <=> D-Ribose 5-phosphate. D-Ribose 5-phosphate <=> D-Ribulose 5-phosphate (R01056, EC 5.3.1.6). Catalysed by ribose 5-phosphate isomerase B: NWFMUON74_21510, NWFMUON74_55080.
(6) D-Ribose 5-phosphate + D-Xylulose 5-phosphate <=> Sedoheptulose 7-phosphate + D-Glyceraldehyde 3-phosphate. Sedoheptulose 7-phosphate + D-Glyceraldehyde 3-phosphate <=> D-Ribose 5-phosphate + D-Xylulose 5-phosphate (R01641, EC 2.2.1.1). Catalysed by transketolase: tktA (NWFMUON74_41530).
(7) Sedoheptulose 7-phosphate + D-Glyceraldehyde 3-phosphate <=> D-Erythrose 4-phosphate + D-Fructose 6-phosphate (R08575, EC 2.2.1.2). Catalysed by transaldolase: tal (NWFMUON74_41540).
(8) D-Erythrose 4-phosphate + D-Xylulose 5-phosphate <=> D-Fructose 6-phosphate + D-Glyceraldehyde 3-phosphate. D-Fructose 6-phosphate + D-Glyceraldehyde 3-phosphate <=> D-Erythrose 4-phosphate + D-Xylulose 5-phosphate (R01067, EC 2.2.1.1). Catalysed by transketolase: tktA.
(9) D-Fructose 6-phosphate <=> alpha-D-Glucose 6-phosphate. alpha-D-Glucose 6-phosphate <=> D-Fructose 6-phosphate (R13199, EC 5.3.1.9). Catalysed by glucose-6-phosphate isomerase: pgi (NWFMUON74_63710).
(10) alpha-D-Glucose 6-phosphate <=> beta-D-Glucose 6-phosphate (R02739, EC 5.3.1.9). Catalysed by glucose-6-phosphate isomerase: pgi.

Glycolysis (Embden-Meyerhof pathway), glucose => pyruvate (module M00001, complete in this genome)
(1) alpha-D-Glucose => alpha-D-Glucose 6-phosphate. ATP + alpha-D-Glucose <=> ADP + alpha-D-Glucose 6-phosphate (R01786, EC 2.7.1.2). Catalysed by glucokinase: NWFMUON74_50710; glucokinase: NWFMUON74_48530, NWFMUON74_66060, glk (NWFMUON74_66650). Alternatively: Polyphosphate + alpha-D-Glucose <=> Polyphosphate + alpha-D-Glucose 6-phosphate (R02189, EC 2.7.1.63). Catalysed by polyphosphate glucokinase: NWFMUON74_25180.
(2) alpha-D-Glucose 6-phosphate <=> D-Fructose 6-phosphate. Reaction R13199 (pgi), as in step 9 of module M00004.
(3) D-Fructose 6-phosphate => D-Fructose 1,6-bisphosphate. ATP + D-Fructose 6-phosphate <=> ADP + D-Fructose 1,6-bisphosphate (R00756, EC 2.7.1.11). Catalysed by 6-phosphofructokinase 2: pfkB (NWFMUON74_37990); ATP-dependent phosphofructokinase / diphosphate-dependent phosphofructokinase: pfkA (NWFMUON74_19890).
(4) D-Fructose 1,6-bisphosphate <=> Glycerone phosphate + D-Glyceraldehyde 3-phosphate (R01068, EC 4.1.2.13). Catalysed by fructose-bisphosphate aldolase, class II: fbaA (NWFMUON74_66610), NWFMUON74_67970.
(5) Glycerone phosphate <=> D-Glyceraldehyde 3-phosphate. D-Glyceraldehyde 3-phosphate <=> Glycerone phosphate (R01015, EC 5.3.1.1). Catalysed by triosephosphate isomerase (TIM): tpiA (NWFMUON74_41670).
(6) D-Glyceraldehyde 3-phosphate <=> 3-Phospho-D-glyceroyl phosphate. D-Glyceraldehyde 3-phosphate + Orthophosphate + NAD+ <=> 3-Phospho-D-glyceroyl phosphate + NADH + H+ (R01061, EC 1.2.1.12). Catalysed by glyceraldehyde 3-phosphate dehydrogenase (phosphorylating): NWFMUON74_36190, gapA (NWFMUON74_41690).
(7) 3-Phospho-D-glyceroyl phosphate <=> 3-Phospho-D-glycerate. ATP + 3-Phospho-D-glycerate <=> ADP + 3-Phospho-D-glyceroyl phosphate (R01512, EC 2.7.2.3). Catalysed by phosphoglycerate kinase: pgk (NWFMUON74_41680).
(8) 3-Phospho-D-glycerate <=> 2-Phospho-D-glycerate. 2-Phospho-D-glycerate <=> 3-Phospho-D-glycerate (R01518, EC 5.4.2.11). Catalysed by 2,3-bisphosphoglycerate-dependent phosphoglycerate mutase: gpmA (NWFMUON74_66030); 2,3-bisphosphoglycerate-dependent phosphoglycerate mutase: NWFMUON74_56450.
(9) 2-Phospho-D-glycerate <=> Phosphoenolpyruvate. 2-Phospho-D-glycerate <=> Phosphoenolpyruvate + H2O (R00658, EC 4.2.1.11). Catalysed by enolase 1/2/3: eno (NWFMUON74_10570).
(10) Phosphoenolpyruvate => Pyruvate. ATP + Pyruvate <=> ADP + Phosphoenolpyruvate (R00200, EC 2.7.1.40). Catalysed by pyruvate kinase: NWFMUON74_46970.

Citrate cycle (TCA cycle, Krebs cycle) (module M00009, complete in this genome)
(1) Acetyl-CoA + Oxaloacetate <=> Citrate. Citrate + CoA <=> Acetyl-CoA + H2O + Oxaloacetate (R00351, EC 2.3.3.1, 2.3.3.5). Catalysed by citrate synthase: gltA (NWFMUON74_06600), NWFMUON74_06630; 2-methylcitrate synthase: NWFMUON74_21030.
(2) Citrate => Isocitrate. Citrate <=> cis-Aconitate + H2O (R01325, EC 4.2.1.3). Catalysed by aconitate hydratase A / 2-methylisocitrate dehydratase: NWFMUON74_35820. Then: Isocitrate <=> cis-Aconitate + H2O (R01900, EC 4.2.1.3). Catalysed by aconitate hydratase A / 2-methylisocitrate dehydratase: NWFMUON74_35820. Alternatively: Citrate <=> Isocitrate (R01324, EC 4.2.1.3). Catalysed by aconitate hydratase A / 2-methylisocitrate dehydratase: NWFMUON74_35820.
(3) Isocitrate => 2-Oxoglutarate. Isocitrate + NADP+ <=> Oxalosuccinate + NADPH + H+ (R01899, EC 1.1.1.42). Catalysed by isocitrate dehydrogenase: icd (NWFMUON74_62470). Then: Oxalosuccinate <=> 2-Oxoglutarate + CO2 (R00268, EC 1.1.1.42). Catalysed by isocitrate dehydrogenase: icd. Alternatively: Isocitrate + NADP+ <=> 2-Oxoglutarate + CO2 + NADPH + H+ (R00267, EC 1.1.1.42). Catalysed by isocitrate dehydrogenase: icd.
(4) 2-Oxoglutarate + Enzyme N6-(lipoyl)lysine => [Dihydrolipoyllysine-residue succinyltransferase] S-succinyldihydrolipoyllysine. 2-Oxoglutarate + Thiamin diphosphate <=> 3-Carboxy-1-hydroxypropyl-ThPP + CO2 (R00621, EC 1.2.4.2). Catalysed by multifunctional 2-oxoglutarate metabolism enzyme: NWFMUON74_12780. Then: 3-Carboxy-1-hydroxypropyl-ThPP + Enzyme N6-(lipoyl)lysine <=> [Dihydrolipoyllysine-residue succinyltransferase] S-succinyldihydrolipoyllysine + Thiamin diphosphate (R03316, EC 1.2.4.2). Catalysed by multifunctional 2-oxoglutarate metabolism enzyme: NWFMUON74_12780. Alternatively: 2-Oxoglutarate + Enzyme N6-(lipoyl)lysine <=> [Dihydrolipoyllysine-residue succinyltransferase] S-succinyldihydrolipoyllysine + CO2 (R01700, EC 1.2.4.2). Catalysed by multifunctional 2-oxoglutarate metabolism enzyme: NWFMUON74_12780.
(5) [Dihydrolipoyllysine-residue succinyltransferase] S-succinyldihydrolipoyllysine => Succinyl-CoA + Enzyme N6-(dihydrolipoyl)lysine. Succinyl-CoA + Enzyme N6-(dihydrolipoyl)lysine <=> CoA + [Dihydrolipoyllysine-residue succinyltransferase] S-succinyldihydrolipoyllysine (R02570, EC 2.3.1.61). Catalysed by multifunctional 2-oxoglutarate metabolism enzyme: NWFMUON74_12780.
(6) Enzyme N6-(dihydrolipoyl)lysine => Enzyme N6-(lipoyl)lysine. Enzyme N6-(dihydrolipoyl)lysine + NAD+ <=> Enzyme N6-(lipoyl)lysine + NADH + H+ (R07618, EC 1.8.1.4). Catalysed by dihydrolipoyl dehydrogenase: NWFMUON74_52540, NWFMUON74_66880.
- Alternative to steps 4-5: 2-Oxoglutarate <=> Succinyl-CoA. 2 Reduced ferredoxin + Succinyl-CoA + CO2 + 2 H+ <=> 2 Oxidized ferredoxin + 2-Oxoglutarate + CoA (R01197, EC 1.2.7.11, 1.2.7.3). Catalysed by 2-oxoglutarate/2-oxoacid ferredoxin oxidoreductase subunit alpha: NWFMUON74_29860; 2-oxoglutarate/2-oxoacid ferredoxin oxidoreductase subunit beta: NWFMUON74_29870.
(7) Succinyl-CoA <=> Succinate. ATP + Succinate + CoA <=> ADP + Orthophosphate + Succinyl-CoA (R00405, EC 6.2.1.5). Catalysed by succinyl-CoA synthetase alpha subunit: sucD (NWFMUON74_63650); succinyl-CoA synthetase beta subunit: sucC (NWFMUON74_63660).
(8) Succinate <=> Fumarate. Quinone + Succinate <=> Hydroquinone + Fumarate (R02164, EC 1.3.5.1). Catalysed by succinate dehydrogenase flavoprotein subunit: sdhA (NWFMUON74_62070), NWFMUON74_70780; succinate dehydrogenase iron-sulfur subunit: NWFMUON74_62080, sdhB (NWFMUON74_70790); succinate dehydrogenase cytochrome b subunit: sdhC (NWFMUON74_62050); succinate dehydrogenase membrane anchor subunit: sdhD (NWFMUON74_62060).
(9) Fumarate <=> (S)-Malate. (S)-Malate <=> Fumarate + H2O (R01082, EC 4.2.1.2). Catalysed by fumarate hydratase, class I: NWFMUON74_31540; fumarate hydratase, class II: fumC (NWFMUON74_11360).
(10) (S)-Malate => Oxaloacetate. (S)-Malate + Quinone <=> Oxaloacetate + Hydroquinone (R00361, EC 1.1.5.4). Catalysed by malate dehydrogenase (quinone): mqo (NWFMUON74_22310).

Methylcitrate cycle (module M00982, complete in this genome)
(1) Oxaloacetate + Propanoyl-CoA <=> 2-Methylcitrate. 2-Methylcitrate + CoA <=> Propanoyl-CoA + Oxaloacetate + H2O (R00931, EC 2.3.3.5). Catalysed by 2-methylcitrate synthase: NWFMUON74_21030.
(2) 2-Methylcitrate => 2-Methyl-trans-aconitate. Reaction R11263. No gene is listed for this step.
(3) 2-Methyl-trans-aconitate => (Z)-But-2-ene-1,2,3-tricarboxylate. Reaction R11264. No gene is listed for this step.
- Alternative to steps 2-3: 2-Methylcitrate => (Z)-But-2-ene-1,2,3-tricarboxylate. 2-Methylcitrate <=> (Z)-But-2-ene-1,2,3-tricarboxylate + H2O (R04424, EC 4.2.1.79). Catalysed by 2-methylcitrate dehydratase: NWFMUON74_21000.
(4) (Z)-But-2-ene-1,2,3-tricarboxylate <=> (2S,3R)-3-Hydroxybutane-1,2,3-tricarboxylate. (2S,3R)-3-Hydroxybutane-1,2,3-tricarboxylate <=> (Z)-But-2-ene-1,2,3-tricarboxylate + H2O (R04425, EC 4.2.1.99). Catalysed by aconitate hydratase A / 2-methylisocitrate dehydratase: NWFMUON74_35820.
(5) (2S,3R)-3-Hydroxybutane-1,2,3-tricarboxylate <=> Succinate. (2S,3R)-3-Hydroxybutane-1,2,3-tricarboxylate <=> Pyruvate + Succinate (R00409, EC 4.1.3.30). Catalysed by isocitrate/methylisocitrate lyase: NWFMUON74_66460; methylisocitrate lyase: prpB (NWFMUON74_21020).
(6) Succinate <=> Fumarate. Reaction R02164 (sdhA, NWFMUON74_70780, NWFMUON74_62080, sdhB, sdhC, sdhD), as in step 8 of module M00009.
(7) Fumarate <=> (S)-Malate. Reaction R01082 (NWFMUON74_31540, fumC), as in step 9 of module M00009.
(8) (S)-Malate => Oxaloacetate. Reaction R00361 (mqo), as in step 10 of module M00009.

Glycine cleavage system (module M00621, complete in this genome)
(1) Glycine + Lipoylprotein <=> [Protein]-S8-aminomethyldihydrolipoyllysine + CO2 (R03425, EC 1.4.4.2). Catalysed by glycine cleavage system P protein (glycine dehydrogenase): gcvP (NWFMUON74_42370).
(2) [Protein]-S8-aminomethyldihydrolipoyllysine + Tetrahydrofolate <=> Dihydrolipoylprotein + 5,10-Methylenetetrahydrofolate + Ammonia (R04125, EC 2.1.2.10). Catalysed by glycine cleavage system T protein (aminomethyltransferase): gcvT (NWFMUON74_49400).
(3) Dihydrolipoylprotein => Lipoylprotein. Dihydrolipoylprotein + NAD+ <=> Lipoylprotein + NADH + H+ (R03815, EC 1.8.1.4). Catalysed by dihydrolipoyl dehydrogenase: NWFMUON74_52540, NWFMUON74_66880.
(4) From the substrate of step 2: Glycine + Tetrahydrofolate => Ammonia + 5,10-Methylenetetrahydrofolate. Glycine + Tetrahydrofolate + NAD+ <=> 5,10-Methylenetetrahydrofolate + Ammonia + CO2 + NADH + H+ (R01221, EC 1.4.1.27). Catalysed by glycine cleavage system P protein (glycine dehydrogenase): gcvP; dihydrolipoyl dehydrogenase: NWFMUON74_52540, NWFMUON74_66880; glycine cleavage system T protein (aminomethyltransferase): gcvT; glycine cleavage system H protein: gcvH (NWFMUON74_42420).

Serine biosynthesis, glycerate-3P => serine (module M00020, complete in this genome)
(1) 3-Phospho-D-glycerate => 3-Phosphonooxypyruvate. 3-Phospho-D-glycerate + NAD+ <=> 3-Phosphonooxypyruvate + NADH + H+ (R01513, EC 1.1.1.95). Catalysed by D-3-phosphoglycerate dehydrogenase / 2-oxoglutarate reductase: NWFMUON74_20480.
(2) 3-Phosphonooxypyruvate => O-Phospho-L-serine. O-Phospho-L-serine + 2-Oxoglutarate <=> 3-Phosphonooxypyruvate + L-Glutamate (R04173, EC 2.6.1.52). Catalysed by phosphoserine aminotransferase: serC (NWFMUON74_06660).
(3) O-Phospho-L-serine => L-Serine. O-Phospho-L-serine + H2O <=> L-Serine + Orthophosphate (R00582, EC 3.1.3.3). Catalysed by phosphoserine phosphatase: NWFMUON74_19270.

Propanoyl-CoA metabolism, propanoyl-CoA => succinyl-CoA (module M00741, complete in this genome)
(1) Propanoyl-CoA => (S)-Methylmalonyl-CoA. ATP + Propanoyl-CoA + HCO3- <=> ADP + Orthophosphate + (S)-Methylmalonyl-CoA (R01859, EC 6.4.1.3). Catalysed by acetyl-CoA/propionyl-CoA/long-chain acyl-CoA carboxylase, biotin carboxylase, biotin carboxyl carrier protein: NWFMUON74_60540; acetyl-CoA/propionyl-CoA carboxylase carboxyl transferase subunit: NWFMUON74_51910; propionyl-CoA/long-chain acyl-CoA carboxylase carboxyl transferase subunit: NWFMUON74_60590; acyl-CoA carboxylase epsilon subunit: NWFMUON74_60580.
(2) (S)-Methylmalonyl-CoA => (R)-Methylmalonyl-CoA. (R)-Methylmalonyl-CoA <=> (S)-Methylmalonyl-CoA (R02765, EC 5.1.99.1). Catalysed by methylmalonyl-CoA/ethylmalonyl-CoA epimerase: NWFMUON74_59470.
(3) (R)-Methylmalonyl-CoA <=> Succinyl-CoA (R00833, EC 5.4.99.2). Catalysed by methylmalonyl-CoA mutase: NWFMUON74_35520, NWFMUON74_35530; methylmalonyl-CoA mutase, N-terminal domain: NWFMUON74_27850; methylmalonyl-CoA mutase, C-terminal domain: NWFMUON74_27860.

Phosphate acetyltransferase-acetate kinase pathway, acetyl-CoA => acetate (module M00579, complete in this genome)
(1) Acetyl-CoA <=> Acetyl phosphate. Acetyl-CoA + Orthophosphate <=> CoA + Acetyl phosphate (R00230, EC 2.3.1.8). Catalysed by phosphate acetyltransferase: pta (NWFMUON74_67600).
(2) Acetyl phosphate <=> Acetate. ATP + Acetate <=> ADP + Acetyl phosphate (R00315, EC 2.7.2.1). Catalysed by acetate kinase: ackA (NWFMUON74_67590).

Reductive pentose phosphate cycle (Calvin cycle) (module M00165, partly present)
(1) CO2 + D-Ribulose 1,5-bisphosphate => 3-Phospho-D-glycerate. Reaction R00024. No gene is listed for this step.
(2) 3-Phospho-D-glycerate <=> 3-Phospho-D-glyceroyl phosphate. Reaction R01512 (pgk), as in step 7 of module M00001.
(3) 3-Phospho-D-glyceroyl phosphate <=> D-Glyceraldehyde 3-phosphate. Reaction R01061 (NWFMUON74_36190, gapA), as in step 6 of module M00001.
(4) D-Glyceraldehyde 3-phosphate <=> Glycerone phosphate. Reaction R01015 (tpiA), as in step 5 of module M00001.
(5) D-Glyceraldehyde 3-phosphate + Glycerone phosphate <=> D-Fructose 1,6-bisphosphate. Reaction R01068 (fbaA, NWFMUON74_67970), as in step 4 of module M00001.
(6) D-Fructose 1,6-bisphosphate => D-Fructose 6-phosphate. D-Fructose 1,6-bisphosphate + H2O <=> D-Fructose 6-phosphate + Orthophosphate (R00762, EC 3.1.3.11). Catalysed by fructose-1,6-bisphosphatase II: glpX (NWFMUON74_11390).
(7) D-Fructose 6-phosphate + D-Glyceraldehyde 3-phosphate <=> D-Erythrose 4-phosphate + D-Xylulose 5-phosphate. Reaction R01067 (tktA), as in step 8 of module M00004.
(8) D-Erythrose 4-phosphate + Glycerone phosphate => Sedoheptulose 1,7-bisphosphate. Sedoheptulose 1,7-bisphosphate <=> Glycerone phosphate + D-Erythrose 4-phosphate (R01829, EC 4.1.2.13). Catalysed by fructose-bisphosphate aldolase, class II: fbaA, NWFMUON74_67970.
(9) From the product of step 7: D-Erythrose 4-phosphate + D-Fructose 6-phosphate <=> Sedoheptulose 7-phosphate + D-Glyceraldehyde 3-phosphate. Reaction R08575 (tal), as in step 7 of module M00004.
(10) From the product of step 8: Sedoheptulose 1,7-bisphosphate => Sedoheptulose 7-phosphate. Reaction R01845. No gene is listed for this step.
(11) Sedoheptulose 7-phosphate + D-Glyceraldehyde 3-phosphate <=> D-Ribose 5-phosphate + D-Xylulose 5-phosphate. Reaction R01641 (tktA), as in step 6 of module M00004.
(12) D-Ribose 5-phosphate <=> D-Ribulose 5-phosphate. Reaction R01056 (NWFMUON74_21510, NWFMUON74_55080), as in step 5 of module M00004.
(13) From the product of step 11: D-Xylulose 5-phosphate <=> D-Ribulose 5-phosphate. Reaction R01529 (rpe), as in step 4 of module M00004.
(14) D-Ribulose 5-phosphate => D-Ribulose 1,5-bisphosphate. Reaction R01523. No gene is listed for this step.

Reductive citrate cycle (Arnon-Buchanan cycle) (module M00173, partly present)
(1) Acetyl-CoA <=> Pyruvate. 2 Reduced ferredoxin + Acetyl-CoA + CO2 + 2 H+ <=> 2 Oxidized ferredoxin + Pyruvate + CoA (R01196, EC 1.2.7.11). Catalysed by 2-oxoglutarate/2-oxoacid ferredoxin oxidoreductase subunit alpha: NWFMUON74_29860; 2-oxoglutarate/2-oxoacid ferredoxin oxidoreductase subunit beta: NWFMUON74_29870.
(2) Pyruvate => Phosphoenolpyruvate. ATP + Pyruvate + H2O <=> AMP + Phosphoenolpyruvate + Orthophosphate (R00199, EC 2.7.9.2). Catalysed by pyruvate, water dikinase: NWFMUON74_38340.
(3) Phosphoenolpyruvate => Oxaloacetate. Orthophosphate + Oxaloacetate <=> H2O + Phosphoenolpyruvate + CO2 (R00345, EC 4.1.1.31). Catalysed by phosphoenolpyruvate carboxylase: ppc (NWFMUON74_23980).
- Alternative to steps 2-3: Pyruvate => Oxaloacetate. ATP + Pyruvate + HCO3- <=> ADP + Orthophosphate + Oxaloacetate (R00344, EC 6.4.1.1). Catalysed by pyruvate carboxylase: pyc (NWFMUON74_21050).
(4) Oxaloacetate <=> (S)-Malate. Reaction R00342. No gene is listed for this step.
(5) (S)-Malate <=> Fumarate. Reaction R01082 (NWFMUON74_31540, fumC), as in step 9 of module M00009.
(6) Fumarate <=> Succinate. Reaction R02164 (sdhA, NWFMUON74_70780, NWFMUON74_62080, sdhB, sdhC, sdhD), as in step 8 of module M00009.
(7) Succinate <=> Succinyl-CoA. Reaction R00405 (sucD, sucC), as in step 7 of module M00009.
(8) Succinyl-CoA <=> 2-Oxoglutarate. Reaction R01197 (NWFMUON74_29860, NWFMUON74_29870), as in the alternative to steps 4-5 of module M00009.
(9) 2-Oxoglutarate <=> Isocitrate. Reaction R00267 (icd), as in step 3 of module M00009.
(10) Isocitrate => cis-Aconitate. Reaction R01900 (NWFMUON74_35820), as in step 2 of module M00009.
(11) cis-Aconitate => Citrate. Reaction R01325 (NWFMUON74_35820), as in step 2 of module M00009.
(12) Citrate => (3S)-Citryl-CoA. Reaction R01322. No gene is listed for this step.
(13) (3S)-Citryl-CoA => Oxaloacetate + Acetyl-CoA. Reaction R00354. No gene is listed for this step.

Glyoxylate cycle (module M00012, partly present)
(1) Acetyl-CoA + Oxaloacetate <=> Citrate. Reaction R00351 (gltA, NWFMUON74_06630, NWFMUON74_21030), as in step 1 of module M00009.
(2) Citrate => cis-Aconitate. Reaction R01325 (NWFMUON74_35820), as in step 2 of module M00009.
(3) cis-Aconitate => Isocitrate. Reaction R01900 (NWFMUON74_35820), as in step 2 of module M00009.
(4) Isocitrate => Glyoxylate. Isocitrate <=> Succinate + Glyoxylate (R00479, EC 4.1.3.1). Catalysed by isocitrate/methylisocitrate lyase: NWFMUON74_66460.
(5) Acetyl-CoA + Glyoxylate <=> (S)-Malate. (S)-Malate + CoA <=> Acetyl-CoA + H2O + Glyoxylate (R00472, EC 2.3.3.9). Catalysed by malate synthase: glcB (NWFMUON74_42260).
(6) (S)-Malate <=> Oxaloacetate. Reaction R00342. No gene is listed for this step.

Further reactions
- Acetyl-CoA => Malonyl-CoA. ATP + Acetyl-CoA + HCO3- <=> ADP + Orthophosphate + Malonyl-CoA (R00742, EC 6.4.1.2). Catalysed by acetyl-CoA/propionyl-CoA/long-chain acyl-CoA carboxylase, biotin carboxylase, biotin carboxyl carrier protein: NWFMUON74_60540; acetyl-CoA/propionyl-CoA carboxylase carboxyl transferase subunit: NWFMUON74_51910.
- 3-Hydroxypropionyl-CoA => Propenoyl-CoA. 3-Hydroxypropionyl-CoA <=> Propenoyl-CoA + H2O (R03045, EC 4.2.1.17). Catalysed by 3-hydroxyacyl-CoA dehydrogenase / enoyl-CoA hydratase / 3-hydroxybutyryl-CoA epimerase: NWFMUON74_02710.
- Crotonoyl-CoA <=> (S)-3-Hydroxybutanoyl-CoA. (S)-3-Hydroxybutanoyl-CoA <=> Crotonoyl-CoA + H2O (R03026, EC 4.2.1.150, 4.2.1.17). Catalysed by short-chain-enoyl-CoA hydratase: crt (NWFMUON74_09460); 3-hydroxyacyl-CoA dehydrogenase / enoyl-CoA hydratase / 3-hydroxybutyryl-CoA epimerase: NWFMUON74_02710.
- (S)-3-Hydroxybutanoyl-CoA <=> Acetoacetyl-CoA. (S)-3-Hydroxybutanoyl-CoA + NAD+ <=> Acetoacetyl-CoA + NADH + H+ (R01975, EC 1.1.1.35). Catalysed by 3-hydroxyacyl-CoA dehydrogenase / enoyl-CoA hydratase / 3-hydroxybutyryl-CoA epimerase: NWFMUON74_02710.
- Acetoacetyl-CoA <=> Acetyl-CoA. 2 Acetyl-CoA <=> CoA + Acetoacetyl-CoA (R00238, EC 2.3.1.16, 2.3.1.9). Catalysed by acetyl-CoA C-acetyltransferase: NWFMUON74_02700, fadA6 (NWFMUON74_05120), NWFMUON74_05260, ltp3 (NWFMUON74_05300), NWFMUON74_10980, atoB (NWFMUON74_27940), NWFMUON74_28680, NWFMUON74_33080, NWFMUON74_50880, NWFMUON74_57870, NWFMUON74_59450, fadA2 (NWFMUON74_69180), NWFMUON74_70760.
- (2S)-Ethylmalonyl-CoA <=> (2R)-Ethylmalonyl-CoA (R09979, EC 5.1.99.1). Catalysed by methylmalonyl-CoA/ethylmalonyl-CoA epimerase: NWFMUON74_59470.
- Hydrogen peroxide => Oxygen. 2 Hydrogen peroxide <=> Oxygen + 2 H2O (R00009, EC 1.11.1.6). Catalysed by catalase: NWFMUON74_03140, NWFMUON74_43700.
- Glycine => L-Serine. 5,10-Methylenetetrahydrofolate + Glycine + H2O <=> Tetrahydrofolate + L-Serine (R00945, EC 2.1.2.1). Catalysed by glycine hydroxymethyltransferase: glyA (NWFMUON74_11210), NWFMUON74_17500.
- (S)-Malate <=> Pyruvate. (S)-Malate + NAD+ <=> Pyruvate + CO2 + NADH + H+ (R00214, EC 1.1.1.38). Catalysed by malate dehydrogenase (oxaloacetate-decarboxylating): NWFMUON74_12610.
- 5,10-Methylenetetrahydromethanopterin => 5-Methyl-5,6,7,8-tetrahydromethanopterin. 5,10-Methylenetetrahydromethanopterin + Reduced coenzyme F420 <=> 5-Methyl-5,6,7,8-tetrahydromethanopterin + Coenzyme F420 (R04464, EC 1.5.98.2). Catalysed by 5,10-methylenetetrahydromethanopterin reductase: NWFMUON74_57790.
- Acetate => Acetyl-CoA. ATP + Acetate + CoA <=> AMP + Diphosphate + Acetyl-CoA (R00235, EC 6.2.1.1). Catalysed by acetyl-CoA synthetase: acsA_1 (NWFMUON74_03620), NWFMUON74_15980, acsA_2 (NWFMUON74_38440).
- 10-Formyltetrahydrofolate => 5,10-Methenyltetrahydrofolate. 5,10-Methenyltetrahydrofolate + H2O <=> 10-Formyltetrahydrofolate + H+ (R01655, EC 3.5.4.9). Catalysed by methylenetetrahydrofolate dehydrogenase (NADP+) / methenyltetrahydrofolate cyclohydrolase: folD (NWFMUON74_31410); methenyltetrahydrofolate cyclohydrolase: NWFMUON74_31450.
- 5,10-Methenyltetrahydrofolate => 5,10-Methylenetetrahydrofolate. 5,10-Methylenetetrahydrofolate + NADP+ <=> 5,10-Methenyltetrahydrofolate + NADPH (R01220, EC 1.5.1.5). Catalysed by methylenetetrahydrofolate dehydrogenase (NADP+) / methenyltetrahydrofolate cyclohydrolase: folD.
- 5,10-Methylenetetrahydrofolate => 5-Methyltetrahydrofolate. 5-Methyltetrahydrofolate + NAD+ <=> 5,10-Methylenetetrahydrofolate + NADH + H+ (R07168, EC 1.5.1.54). Catalysed by methylenetetrahydrofolate reductase (NADH): NWFMUON74_48410.
- Propanoyl-CoA => Propenoyl-CoA. Electron-transferring flavoprotein + Propanoyl-CoA <=> Reduced electron-transferring flavoprotein + Propenoyl-CoA (R04432, EC 1.3.8.1). Catalysed by butyryl-CoA dehydrogenase: yngJ (NWFMUON74_37200).
- Propanoyl-CoA => Propenoyl-CoA. Propanoyl-CoA + Oxygen <=> Propenoyl-CoA + Hydrogen peroxide (R12356, EC 1.3.3.6). Catalysed by acyl-CoA oxidase: NWFMUON74_42470.
- 3-Oxopropanoate => Acetyl-CoA. 3-Oxopropanoate + CoA + NAD+ <=> Acetyl-CoA + CO2 + NADH + H+ (R00705, EC 1.2.1.18, 1.2.1.27). Catalysed by malonate-semialdehyde dehydrogenase (acetylating) / methylmalonate-semialdehyde dehydrogenase: mmsA (NWFMUON74_22500).
- 3-Oxopropanoate => Acetyl-CoA. 3-Oxopropanoate + CoA + NADP+ <=> Acetyl-CoA + CO2 + NADPH + H+ (R00706, EC 1.2.1.18). Catalysed by malonate-semialdehyde dehydrogenase (acetylating) / methylmalonate-semialdehyde dehydrogenase: mmsA.
- D-Ribose 5-phosphate <=> 5-Phospho-alpha-D-ribose 1-diphosphate. ATP + D-Ribose 5-phosphate <=> AMP + 5-Phospho-alpha-D-ribose 1-diphosphate (R01049, EC 2.7.6.1). Catalysed by ribose-phosphate pyrophosphokinase: prs (NWFMUON74_10270).
- 2-Oxoglutarate <=> L-Glutamate. L-Glutamate + NADP+ + H2O <=> 2-Oxoglutarate + Ammonia + NADPH + H+ (R00248, EC 1.4.1.3). Catalysed by glutamate dehydrogenase (NAD(P)+): NWFMUON74_36310.
- Pyruvate => Acetyl-CoA. Pyruvate + CoA + NAD+ <=> Acetyl-CoA + CO2 + NADH + H+ (R00209, EC 1.2.1.104). Catalysed by pyruvate dehydrogenase E1 component subunit alpha: pdhA (NWFMUON74_52550); pyruvate dehydrogenase E1 component subunit beta: NWFMUON74_52560; pyruvate dehydrogenase E1 component: aceE_1 (NWFMUON74_39410), aceE_2 (NWFMUON74_51860); dihydrolipoyl dehydrogenase: NWFMUON74_52540, NWFMUON74_66880; pyruvate dehydrogenase E2 component (dihydrolipoyllysine-residue acetyltransferase): NWFMUON74_49470, NWFMUON74_52570.
- Butanoyl-CoA => Crotonoyl-CoA. Butanoyl-CoA + FAD <=> FADH2 + Crotonoyl-CoA (R01175, EC 1.3.3.6, 1.3.8.1). Catalysed by acyl-CoA oxidase: NWFMUON74_42470; butyryl-CoA dehydrogenase: yngJ.
- (S)-3-Hydroxybutanoyl-CoA <=> Acetoacetyl-CoA. (S)-3-Hydroxybutanoyl-CoA + NADP+ <=> Acetoacetyl-CoA + NADPH + H+ (R01976, EC 1.1.1.157). Catalysed by 3-hydroxybutyryl-CoA dehydrogenase: paaH_1 (NWFMUON74_36130), paaH_2 (NWFMUON74_51100), NWFMUON74_58260, NWFMUON74_66450.
- 2-Oxoglutarate => Succinyl-CoA. 2-Oxoglutarate + CoA + NAD+ <=> Succinyl-CoA + CO2 + NADH + H+ (R08549, EC 1.2.1.105). Catalysed by dihydrolipoyl dehydrogenase: NWFMUON74_52540, NWFMUON74_66880; multifunctional 2-oxoglutarate metabolism enzyme: NWFMUON74_12780.
- alpha-D-Glucose 6-phosphate <=> beta-D-Fructose 6-phosphate (R02740, EC 5.3.1.9). Catalysed by glucose-6-phosphate isomerase: pgi.
- L-Serine => Ammonia + Pyruvate. L-Serine <=> Pyruvate + Ammonia (R00220, EC 4.3.1.19). Catalysed by threonine dehydratase: NWFMUON74_46210, ilvA_1 (NWFMUON74_47680), ilvA_2 (NWFMUON74_55360).
- D-Gluconic acid => 6-Phospho-D-gluconate. ATP + D-Gluconic acid <=> ADP + 6-Phospho-D-gluconate (R01737, EC 2.7.1.12). Catalysed by gluconokinase: NWFMUON74_43270.

Modules complete in this genome
- Serine biosynthesis, glycerate-3P => serine (M00020)
- Citrate cycle, first carbon oxidation, oxaloacetate => 2-oxoglutarate (M00010)
- Citrate cycle, second carbon oxidation, 2-oxoglutarate => oxaloacetate (M00011)
- Glycolysis, core module involving three-carbon compounds (M00002)
- Pentose phosphate pathway (Pentose phosphate cycle) (M00004)
- PRPP biosynthesis, ribose-5P => PRPP (M00005)
- Pentose phosphate pathway, oxidative phase, glucose-6P => ribulose-5P (M00006)
- Glycolysis (Embden-Meyerhof pathway), glucose => pyruvate (M00001)
- Pentose phosphate pathway, non-oxidative phase, fructose-6P => ribose-5P (M00007)
- Citrate cycle (TCA cycle, Krebs cycle) (M00009)
- Propanoyl-CoA metabolism, propanoyl-CoA => succinyl-CoA (M00741)
- Glycine cleavage system (M00621)
- Phosphate acetyltransferase-acetate kinase pathway, acetyl-CoA => acetate (M00579)
- Pyruvate oxidation, pyruvate => acetyl-CoA (M00307)
- Methylcitrate cycle (M00982)
